# Thiamine metabolism - Psychrobacter sp. KH172YL61
KEGG pathway pky00730
Organism: Psychrobacter sp. KH172YL61 (Prokaryotes > Bacteria > other Gammaproteobacteria > Psychrobacter)
Derived from the reference map by orthology, which does not show that the pathway is active here.
Class: Metabolism > Metabolism of cofactors and vitamins

## Thiamine biosynthesis, prokaryotes, AIR (+ DXP/tyrosine) => TMP/TPP (module M00127, partly present)
1) Sulfur-carrier protein => Adenylyl-[sulfur-carrier protein]. Reaction R07459. No gene is listed for this step.
2) Adenylyl-[sulfur-carrier protein] => Thiocarboxy-[sulfur-carrier protein]. Reaction R07461. No gene is listed for this step.
3) New starting compound: L-Tyrosine => Iminoglycine. Reaction R10246. No gene is listed for this step.
4) 1-Deoxy-D-xylulose 5-phosphate + Iminoglycine + Thiocarboxy-[sulfur-carrier protein] => 2-[(2R,5Z)-2-Carboxy-4-methylthiazol-5(2H)-ylidene]ethyl phosphate. 1-Deoxy-D-xylulose 5-phosphate + Iminoglycine + Thiocarboxy-[sulfur-carrier protein] <=> 2-[(2R,5Z)-2-Carboxy-4-methylthiazol-5(2H)-ylidene]ethyl phosphate + Sulfur-carrier protein + 2 H2O (R10247, EC 2.8.1.10). Catalysed by thiazole synthase: thiG (PKHYL_03980).
5) 2-[(2R,5Z)-2-Carboxy-4-methylthiazol-5(2H)-ylidene]ethyl phosphate => 2-(2-Carboxy-4-methylthiazol-5-yl)ethyl phosphate. Reaction R09977. No gene is listed for this step.
6) New starting compound: Aminoimidazole ribotide => 4-Amino-2-methyl-5-(phosphooxymethyl)pyrimidine. Aminoimidazole ribotide + S-Adenosyl-L-methionine <=> 4-Amino-2-methyl-5-(phosphooxymethyl)pyrimidine + 5'-Deoxyadenosine + L-Methionine + Formate + CO (R03472, EC 4.1.99.17). Catalysed by phosphomethylpyrimidine synthase: thiC (PKHYL_01430).
7) 4-Amino-2-methyl-5-(phosphooxymethyl)pyrimidine => 4-Amino-5-hydroxymethyl-2-methylpyrimidine diphosphate. ATP + 4-Amino-2-methyl-5-(phosphooxymethyl)pyrimidine <=> ADP + 4-Amino-5-hydroxymethyl-2-methylpyrimidine diphosphate (R04509, EC 2.7.4.7). Catalysed by hydroxymethylpyrimidine/phosphomethylpyrimidine kinase: thiED (PKHYL_02750).
8) 4-Amino-5-hydroxymethyl-2-methylpyrimidine diphosphate + 2-(2-Carboxy-4-methylthiazol-5-yl)ethyl phosphate => Thiamin monophosphate. 4-Amino-5-hydroxymethyl-2-methylpyrimidine diphosphate + 2-(2-Carboxy-4-methylthiazol-5-yl)ethyl phosphate <=> Thiamin monophosphate + Diphosphate + CO2 (R10712, EC 2.5.1.3). Catalysed by thiamine-phosphate pyrophosphorylase: thiE (PKHYL_12270).
9) Thiamin monophosphate => Thiamin diphosphate. ATP + Thiamin monophosphate <=> ADP + Thiamin diphosphate (R00617, EC 2.7.4.16). Catalysed by thiamine-monophosphate kinase: thiL (PKHYL_39520).

## Thiamine salvage pathway, HMP/HET => TMP (module M00899, partly present)
1) 5-(2-Hydroxyethyl)-4-methylthiazole => 4-Methyl-5-(2-phosphooxyethyl)thiazole. Reaction R04448. No gene is listed for this step.
2) New starting compound: 4-Amino-5-hydroxymethyl-2-methylpyrimidine => 4-Amino-2-methyl-5-(phosphooxymethyl)pyrimidine. ATP + 4-Amino-5-hydroxymethyl-2-methylpyrimidine <=> ADP + 4-Amino-2-methyl-5-(phosphooxymethyl)pyrimidine (R03471, EC 2.7.1.49). Catalysed by hydroxymethylpyrimidine/phosphomethylpyrimidine kinase: thiED.
3) 4-Amino-2-methyl-5-(phosphooxymethyl)pyrimidine => 4-Amino-5-hydroxymethyl-2-methylpyrimidine diphosphate. Reaction R04509 (thiED), as in step 7 of module M00127.
4) 4-Amino-5-hydroxymethyl-2-methylpyrimidine diphosphate + 4-Methyl-5-(2-phosphooxyethyl)thiazole => Thiamin monophosphate. 4-Amino-5-hydroxymethyl-2-methylpyrimidine diphosphate + 4-Methyl-5-(2-phosphooxyethyl)thiazole <=> Diphosphate + Thiamin monophosphate (R03223, EC 2.5.1.3). Catalysed by thiamine-phosphate pyrophosphorylase: thiE.

## Further reactions
  Thiamin monophosphate => Thiamine. Thiamin monophosphate + H2O <=> Thiamine + Orthophosphate (R02135, EC 3.1.3.100). Catalysed by ribosome biogenesis GTPase / thiamine phosphate phosphatase: engC (PKHYL_12030).
  Thiamin diphosphate => Thiamin monophosphate. Thiamin diphosphate + H2O <=> Thiamin monophosphate + Orthophosphate (R00615, EC 3.6.1.-). Catalysed by ribosome biogenesis GTPase / thiamine phosphate phosphatase: engC.
  Thiamin diphosphate => Thiamin triphosphate. Thiamin diphosphate + ADP <=> Thiamin triphosphate + AMP (R11319, EC 2.7.4.3). Catalysed by adenylate kinase: adk (PKHYL_11980).
  D-Glyceraldehyde 3-phosphate + Pyruvate => 1-Deoxy-D-xylulose 5-phosphate. Pyruvate + D-Glyceraldehyde 3-phosphate <=> 1-Deoxy-D-xylulose 5-phosphate + CO2 (R05636, EC 2.2.1.7). Catalysed by 1-deoxy-D-xylulose-5-phosphate synthase: dxs (PKHYL_03940).
  [Enzyme]-cysteine + L-Cysteine => [Enzyme]-S-sulfanylcysteine. [Enzyme]-cysteine + L-Cysteine <=> [Enzyme]-S-sulfanylcysteine + L-Alanine (R07460, EC 2.8.1.7). Catalysed by cysteine desulfurase: iscS (PKHYL_27710).
